Gluconobacter oxydans 621H SEED model (ModelSEED/ProjectNotebooks): Threonine and Homoserine Biosynthesis
Organism: Gluconobacter oxydans 621H
4 reactions and 4 genes.

1. ATP:L-aspartate 4-phosphotransferase (rxn00337), EC 2.7.2.4
   ATP + L-Aspartate + H+ <-> ADP + 4-Phospho-L-aspartate  (cytosol)
   Genes: peg.36

2. L-Aspartate-4-semialdehyde:NADP+ oxidoreductase (phosphorylating) (rxn01643), EC 1.2.1.11
   NADPH + 4-Phospho-L-aspartate -> NADP + Phosphate + L-Aspartate4-semialdehyde  (cytosol)
   Genes: peg.852

3. L-Homoserine:NAD+ oxidoreductase (rxn01301), EC 1.1.1.3
   NAD + L-Homoserine <-> NADH + H+ + L-Aspartate4-semialdehyde  (cytosol)
   Genes: peg.1460

4. O-Phospho-L-homoserine phospho-lyase (adding water) (rxn01069), EC 4.2.3.1
   H2O + O-Phospho-L-homoserine -> Phosphate + H+ + L-Threonine  (cytosol)
   Genes: peg.1807